EMBL GEMs Eubacterium eligens ATCC 27750: Lipopolysaccharide Biosynthesis / Recycling
Organism: Eubacterium eligens ATCC 27750
4 reactions.
The model file names no subsystems; reactions are grouped by the subsystem or pathway that their identifiers have in BiGG, VMH, KEGG or MetaCyc, so a group may be only a fragment of its pathway.

1. Galactosyltransferase LPS O antigen biosynthesis
   Undecaprenyl phosphate + UDPgalactose -> UMP + Undecaprenyl-diphosphate-galactose  (cytosol)

2. Rhamnosyl transferase LPS O antigen biosynthesis
   DTDP-L-rhamnose + Undecaprenyl-diphosphate-galactose -> DTDP + H+ + Undecaprenyl-diphosphate-galactose-rhamnose  (cytosol)

3. Mannosyl transferase LPS O antigen biosynthesis
   GDP-D-mannose + Undecaprenyl-diphosphate-galactose-rhamnose -> GDP + H+ + Undecaprenyl-diphosphate-galactose-rhamnose-mannose  (cytosol)

4. Abequosyl transferase LPS O antigen biosynthesis
   Undecaprenyl-diphosphate-galactose-rhamnose-mannose + CDP-abequose -> CDP + H+ + Undecaprenyl diphosphate galactose-rhamnose-mannose-abequose  (cytosol)